Pathway: Biosynthesis of cofactors - Bacillus vallismortis (part 2 of 2)
KEGG pathway bvm01240
Organism: Bacillus vallismortis (Prokaryotes > Bacteria > Bacilli > Bacillus)
The steps and any description are KEGG's general ones. This genome's genes are matched to them by orthology.

Molybdenum cofactor biosynthesis, GTP => molybdenum cofactor (module M00880, complete in this genome)
(1) GTP => (8S)-3',8-Cyclo-7,8-dihydroguanosine 5'-triphosphate. GTP + S-Adenosyl-L-methionine + Reduced acceptor <=> (8S)-3',8-Cyclo-7,8-dihydroguanosine 5'-triphosphate + 5'-Deoxyadenosine + L-Methionine + Acceptor (R09394, EC 4.1.99.22). Catalysed by GTP 3',8-cyclase: B9C48_17365.
(2) (8S)-3',8-Cyclo-7,8-dihydroguanosine 5'-triphosphate => Precursor Z. (8S)-3',8-Cyclo-7,8-dihydroguanosine 5'-triphosphate + H2O <=> Precursor Z + Diphosphate (R11372, EC 4.6.1.17). Catalysed by cyclic pyranopterin monophosphate synthase: B9C48_03170.
(3) Precursor Z => Molybdopterin. Precursor Z + 2 Thiocarboxy-[sulfur-carrier protein] <=> Molybdopterin + 2 Sulfur-carrier protein (R09395, EC 2.8.1.12). Catalysed by molybdopterin synthase catalytic subunit: B9C48_07190.
(4) Molybdopterin => Adenylated molybdopterin. ATP + Molybdopterin <=> Diphosphate + Adenylated molybdopterin (R09726, EC 2.7.7.75). Catalysed by molybdopterin adenylyltransferase: B9C48_13500.
(5) Adenylated molybdopterin => Molybdoenzyme molybdenum cofactor. Adenylated molybdopterin + Molybdate <=> Molybdoenzyme molybdenum cofactor + AMP + H2O (R09735, EC 2.10.1.1). Catalysed by molybdopterin molybdotransferase: B9C48_07180.

Adenine ribonucleotide biosynthesis, IMP => ADP,ATP (module M00049, complete in this genome)
(1) IMP => N6-(1,2-Dicarboxyethyl)-AMP. GTP + IMP + L-Aspartate <=> GDP + Orthophosphate + N6-(1,2-Dicarboxyethyl)-AMP (R01135, EC 6.3.4.4). Catalysed by adenylosuccinate synthase: B9C48_19115.
(2) N6-(1,2-Dicarboxyethyl)-AMP => AMP. N6-(1,2-Dicarboxyethyl)-AMP <=> Fumarate + AMP (R01083, EC 4.3.2.2). Catalysed by adenylosuccinate lyase: B9C48_03400.
(3) AMP => ADP. ATP + AMP <=> 2 ADP (R00127, EC 2.7.4.3). Catalysed by adenylate kinase: B9C48_00835.
(4) ADP => ATP. ATP + NDP <=> ADP + Nucleoside triphosphate (R00331, EC 2.7.4.6). Catalysed by nucleoside-diphosphate kinase: B9C48_10620.

Lipoic acid biosynthesis, animals and bacteria, octanoyl-ACP => dihydrolipoyl-H => dihydrolipoyl-E2 (module M00883, complete in this genome)
(1) Octanoyl-[acp] => [Glycine cleavage system H]-N6-octanoyl-L-lysine. Octanoyl-[acp] + Glycine cleavage system H <=> [Glycine cleavage system H]-N6-octanoyl-L-lysine + Acyl-carrier protein (R12428, EC 2.3.1.181). Catalysed by lipoyl(octanoyl) transferase: B9C48_11625.
(2) [Glycine cleavage system H]-N6-octanoyl-L-lysine => Dihydrolipoylprotein. [Glycine cleavage system H]-N6-octanoyl-L-lysine + [Fe-S] cluster scaffold protein carrying a [4Fe-4S]2+ cluster + 2 S-Adenosyl-L-methionine + 2 Reduced [2Fe-2S] ferredoxin + 8 H+ <=> Dihydrolipoylprotein + [Fe-S] cluster scaffold protein + 2 Hydrogen sulfide + 4 Fe2+ + 2 L-Methionine + 2 5'-Deoxyadenosine + 2 Oxidized [2Fe-2S] ferredoxin (R12424, EC 2.8.1.8). Catalysed by lipoyl synthase: B9C48_15035.
(3) Dihydrolipoylprotein => Enzyme N6-(dihydrolipoyl)lysine. Dihydrolipoylprotein + Lipoyl-carrier protein E2 <=> Glycine cleavage system H + Enzyme N6-(dihydrolipoyl)lysine (R12432, EC 2.3.1.204). Catalysed by lipoyl-[GcvH]:protein N-lipoyltransferase: B9C48_17820.

Heme biosynthesis, plants and bacteria, glutamate => heme (module M00121, partly present)
(1) L-Glutamate => L-Glutamyl-tRNA(Glu). tRNA(Glu) + L-Glutamate + ATP <=> L-Glutamyl-tRNA(Glu) + Diphosphate + AMP (R05578, EC 6.1.1.24). Catalysed by nondiscriminating glutamyl-tRNA synthetase: B9C48_00610.
(2) L-Glutamyl-tRNA(Glu) => (S)-4-Amino-5-oxopentanoate. Reaction R04109 (B9C48_12900), as in step 1 of module M00926.
(3) (S)-4-Amino-5-oxopentanoate => 5-Aminolevulinate. Reaction R02272 (B9C48_04360, B9C48_12875), as in step 2 of module M00926.
(4) 5-Aminolevulinate => Porphobilinogen. Reaction R00036 (B9C48_12880), as in step 3 of module M00926.
(5) Porphobilinogen => Hydroxymethylbilane. Reaction R00084 (B9C48_12890), as in step 4 of module M00926.
(6) Hydroxymethylbilane => Uroporphyrinogen III. Reaction R03165 (B9C48_06170, B9C48_12885, B9C48_01770), as in step 5 of module M00926.
(7) Uroporphyrinogen III => Coproporphyrinogen III. Reaction R03197 (B9C48_05180), as in step 6 of module M00926.
(8) Coproporphyrinogen III => Protoporphyrinogen IX. Coproporphyrinogen III + 2 S-Adenosyl-L-methionine <=> Protoporphyrinogen IX + 2 CO2 + 2 L-Methionine + 2 5'-Deoxyadenosine (R06895, EC 1.3.98.3). Catalysed by oxygen-independent coproporphyrinogen III oxidase: B9C48_05015, B9C48_12090.
(9) Protoporphyrinogen IX => Protoporphyrin. Protoporphyrinogen IX + 3 Oxygen <=> Protoporphyrin + 3 Hydrogen peroxide (R03222, EC 1.3.3.4). Catalysed by protoporphyrinogen/coproporphyrinogen III oxidase: B9C48_05190.
(10) Protoporphyrin => Heme. Protoporphyrin + Fe2+ <=> Heme + 2 H+ (R00310, EC 4.98.1.1). Catalysed by protoporphyrin/coproporphyrin ferrochelatase: B9C48_05185.

Pimeloyl-ACP biosynthesis, BioC-BioH pathway, malonyl-ACP => pimeloyl-ACP (module M00572, partly present)
(1) Malonyl-[acyl-carrier protein] => Malonyl-[acp] methyl ester. Reaction R09543. No gene is listed for this step.
(2) Malonyl-[acp] methyl ester => 3-Ketoglutaryl-[acp] methyl ester. Malonyl-[acp] methyl ester + Malonyl-[acyl-carrier protein] <=> 3-Ketoglutaryl-[acp] methyl ester + CO2 + Acyl-carrier protein (R10115, EC 2.3.1.179). Catalysed by 3-oxoacyl-[acyl-carrier-protein] synthase II: B9C48_02970, B9C48_05700.
(3) 3-Ketoglutaryl-[acp] methyl ester => 3-Hydroxyglutaryl-[acp] methyl ester. 3-Ketoglutaryl-[acp] methyl ester + NADPH + H+ <=> 3-Hydroxyglutaryl-[acp] methyl ester + NADP+ (R10116, EC 1.1.1.100). Catalysed by 3-oxoacyl-[acyl-carrier protein] reductase: B9C48_08040, fabG (B9C48_08530), B9C48_11205, fabG (B9C48_13485), B9C48_15335, B9C48_15760.
(4) 3-Hydroxyglutaryl-[acp] methyl ester => Enoylglutaryl-[acp] methyl ester. 3-Hydroxyglutaryl-[acp] methyl ester <=> Enoylglutaryl-[acp] methyl ester + H2O (R10117, EC 4.2.1.59). Catalysed by 3-hydroxyacyl-[acyl-carrier-protein] dehydratase: B9C48_02145, B9C48_17210.
(5) Enoylglutaryl-[acp] methyl ester => Glutaryl-[acp] methyl ester. Enoylglutaryl-[acp] methyl ester + NADPH + H+ <=> Glutaryl-[acp] methyl ester + NADP+ (R10118, EC 1.3.1.10). Catalysed by enoyl-[acyl-carrier protein] reductase I: B9C48_05895.
(6) Glutaryl-[acp] methyl ester => 3-Ketopimeloyl-[acp] methyl ester. Glutaryl-[acp] methyl ester + Malonyl-[acyl-carrier protein] <=> 3-Ketopimeloyl-[acp] methyl ester + CO2 + Acyl-carrier protein (R10119, EC 2.3.1.179). Catalysed by 3-oxoacyl-[acyl-carrier-protein] synthase II: B9C48_02970, B9C48_05700.
(7) 3-Ketopimeloyl-[acp] methyl ester => 3-Hydroxypimeloyl-[acp] methyl ester. 3-Ketopimeloyl-[acp] methyl ester + NADPH + H+ <=> 3-Hydroxypimeloyl-[acp] methyl ester + NADP+ (R10120, EC 1.1.1.100). Catalysed by 3-oxoacyl-[acyl-carrier protein] reductase: B9C48_08040, fabG, B9C48_11205, B9C48_15335, B9C48_15760.
(8) 3-Hydroxypimeloyl-[acp] methyl ester => Enoylpimeloyl-[acp] methyl ester. 3-Hydroxypimeloyl-[acp] methyl ester <=> Enoylpimeloyl-[acp] methyl ester + H2O (R10121, EC 4.2.1.59). Catalysed by 3-hydroxyacyl-[acyl-carrier-protein] dehydratase: B9C48_02145, B9C48_17210.
(9) Enoylpimeloyl-[acp] methyl ester => Pimeloyl-[acyl-carrier protein] methyl ester. Enoylpimeloyl-[acp] methyl ester + NADPH + H+ <=> Pimeloyl-[acyl-carrier protein] methyl ester + NADP+ (R10122, EC 1.3.1.10). Catalysed by enoyl-[acyl-carrier protein] reductase I: B9C48_05895.
(10) Pimeloyl-[acyl-carrier protein] methyl ester => Pimeloyl-[acyl-carrier protein]. Reaction R09725. No gene is listed for this step.

C1-unit interconversion, prokaryotes (module M00140, partly present)
(1) Tetrahydrofolate => 5,10-Methylenetetrahydrofolate. 5,10-Methylenetetrahydrofolate + Glycine + H2O <=> Tetrahydrofolate + L-Serine (R00945, EC 2.1.2.1). Catalysed by glycine hydroxymethyltransferase: B9C48_17460.
(2) 5,10-Methylenetetrahydrofolate <=> 5,10-Methenyltetrahydrofolate. 5,10-Methylenetetrahydrofolate + NADP+ <=> 5,10-Methenyltetrahydrofolate + NADPH (R01220, EC 1.5.1.5). Catalysed by methylenetetrahydrofolate dehydrogenase (NADP+) / methenyltetrahydrofolate cyclohydrolase: B9C48_11520.
(3) 5,10-Methenyltetrahydrofolate <=> 10-Formyltetrahydrofolate. 5,10-Methenyltetrahydrofolate + H2O <=> 10-Formyltetrahydrofolate + H+ (R01655, EC 3.5.4.9). Catalysed by methylenetetrahydrofolate dehydrogenase (NADP+) / methenyltetrahydrofolate cyclohydrolase: B9C48_11520.
(4) 10-Formyltetrahydrofolate => Tetrahydrofolate. Reaction R00943. No gene is listed for this step.

Further reactions
  4-Hydroxy-3-polyprenylbenzoate => 2-Polyprenylphenol. 2-Polyprenylphenol + CO2 <=> 4-Hydroxy-3-polyprenylbenzoate (R04985, EC 4.1.1.98). Catalysed by flavin prenyltransferase: B9C48_01915.
  2-Methoxy-6-all-trans-polyprenyl-1,4-benzoquinol => 5-Methoxy-2-methyl-3-(all-trans-polyprenyl)benzene-1,4-diol. S-Adenosyl-L-methionine + 2-Methoxy-6-all-trans-polyprenyl-1,4-benzoquinol <=> S-Adenosyl-L-homocysteine + 5-Methoxy-2-methyl-3-(all-trans-polyprenyl)benzene-1,4-diol (R09737, EC 2.1.1.201). Catalysed by demethylmenaquinone methyltransferase / 2-methoxy-6-polyprenyl-1,4-benzoquinol methylase: B9C48_10630.
  Cob(II)yrinate a,c diamide => Adenosyl cobyrinate a,c diamide. 2 ATP + 2 Cob(II)yrinate a,c diamide + [Reduced NADPH---hemoprotein reductase] <=> 2 Triphosphate + 2 Adenosyl cobyrinate a,c diamide + [Oxidized NADPH---hemoprotein reductase] (R12184, EC 2.5.1.17). Catalysed by cob(I)alamin adenosyltransferase: B9C48_15475.
  D-Fructose 6-phosphate => D-Mannose 6-phosphate. D-Mannose 6-phosphate <=> D-Fructose 6-phosphate (R00772, EC 5.3.1.8). Catalysed by mannose-6-phosphate isomerase: B9C48_12370, B9C48_16885, B9C48_18360.
  D-Glucose 1-phosphate => UDP-glucose. UTP + D-Glucose 1-phosphate <=> Diphosphate + UDP-glucose (R00289, EC 2.7.7.9). Catalysed by UTP--glucose-1-phosphate uridylyltransferase: B9C48_16840.
  UDP-glucose => UDP-glucuronate. UDP-glucose + H2O + 2 NAD+ <=> UDP-glucuronate + 2 NADH + 2 H+ (R00286, EC 1.1.1.22). Catalysed by UDPglucose 6-dehydrogenase: B9C48_16795, B9C48_17145.
  2-Oxo-3-hydroxy-4-phosphobutanoate <=> O-Phospho-4-hydroxy-L-threonine. O-Phospho-4-hydroxy-L-threonine + 2-Oxoglutarate <=> 2-Oxo-3-hydroxy-4-phosphobutanoate + L-Glutamate (R05085, EC 2.6.1.52). Catalysed by phosphoserine aminotransferase: B9C48_05135.
  Thiamin monophosphate => Thiamine. Thiamin monophosphate + H2O <=> Thiamine + Orthophosphate (R02135, EC 3.1.3.1). Catalysed by alkaline phosphatase: B9C48_04825.
  Thiamine => Thiamin diphosphate. ATP + Thiamine <=> AMP + Thiamin diphosphate (R00619, EC 2.7.6.2). Catalysed by thiamine pyrophosphokinase: B9C48_07985.
  L-Glutamine => Carbamoyl phosphate. 2 ATP + L-Glutamine + HCO3- + H2O <=> 2 ADP + Orthophosphate + L-Glutamate + Carbamoyl phosphate (R00575, EC 6.3.5.5). Catalysed by carbamoyl-phosphate synthase large subunit: B9C48_05645, B9C48_07840; carbamoyl-phosphate synthase small subunit: B9C48_05640, B9C48_07835.
  Carbamoyl phosphate => N-Carbamoyl-L-aspartate. Carbamoyl phosphate + L-Aspartate <=> Orthophosphate + N-Carbamoyl-L-aspartate (R01397, EC 2.1.3.2). Catalysed by aspartate carbamoyltransferase catalytic subunit: B9C48_07825.
  N-Carbamoyl-L-aspartate => (S)-Dihydroorotate. (S)-Dihydroorotate + H2O <=> N-Carbamoyl-L-aspartate (R01993, EC 3.5.2.3). Catalysed by dihydroorotase: B9C48_07830.
  (S)-Dihydroorotate => Orotate. (S)-Dihydroorotate + NAD+ <=> Orotate + H+ + NADH (R01869, EC 1.3.1.14). Catalysed by dihydroorotate dehydrogenase electron transfer subunit: B9C48_07845.
  Orotate + 5-Phospho-alpha-D-ribose 1-diphosphate => Orotidine 5'-phosphate. Orotidine 5'-phosphate + Diphosphate <=> Orotate + 5-Phospho-alpha-D-ribose 1-diphosphate (R01870, EC 2.4.2.10). Catalysed by orotate phosphoribosyltransferase: B9C48_07860.
  Orotidine 5'-phosphate => UMP. Orotidine 5'-phosphate <=> UMP + CO2 (R00965, EC 4.1.1.23). Catalysed by orotidine-5'-phosphate decarboxylase: B9C48_07855.
  Pimelate => Pimeloyl-CoA. ATP + Pimelate + CoA <=> AMP + Diphosphate + Pimeloyl-CoA (R03209, EC 6.2.1.14). Catalysed by 6-carboxyhexanoate--CoA ligase: B9C48_09335.
  3-Aminopropanal => beta-Alanine. 3-Aminopropanal + NAD+ + H2O <=> beta-Alanine + NADH + H+ (R00904, EC 1.2.1.3). Catalysed by aldehyde dehydrogenase (NAD+): B9C48_09715, B9C48_13610, B9C48_18845.
  8-Amino-7-(carboxyamino)nonanoate => Dethiobiotin. 8-Amino-7-(carboxyamino)nonanoate + ATP <=> Dethiobiotin + ADP + Orthophosphate (R12934, EC 6.3.3.3). Catalysed by dethiobiotin synthetase: B9C48_09320.
  [Lipoyl-carrier protein E2]-N6-octanoyl-L-lysine => Enzyme N6-(dihydrolipoyl)lysine. [Lipoyl-carrier protein E2]-N6-octanoyl-L-lysine + [Fe-S] cluster scaffold protein carrying a [4Fe-4S]2+ cluster + 2 S-Adenosyl-L-methionine + 2 Reduced [2Fe-2S] ferredoxin + 8 H+ <=> Enzyme N6-(dihydrolipoyl)lysine + [Fe-S] cluster scaffold protein + 2 Hydrogen sulfide + 4 Fe2+ + 2 L-Methionine + 2 5'-Deoxyadenosine + 2 Oxidized [2Fe-2S] ferredoxin (R12423, EC 2.8.1.8). Catalysed by lipoyl synthase: B9C48_15035.
  D-Ribose 5-phosphate + D-Glyceraldehyde 3-phosphate + L-Glutamine => Pyridoxal phosphate. D-Ribose 5-phosphate + D-Glyceraldehyde 3-phosphate + L-Glutamine <=> Pyridoxal phosphate + L-Glutamate + 3 H2O + Orthophosphate (R10089, EC 4.3.3.6). Catalysed by pyridoxal 5'-phosphate synthase pdxS subunit: B9C48_00080; pyridoxal 5'-phosphate synthase pdxT subunit: B9C48_00085.
  4-Amino-4-deoxychorismate => 4-Aminobenzoate. 4-Amino-4-deoxychorismate <=> 4-Aminobenzoate + Pyruvate (R05553, EC 4.1.3.38). Catalysed by 4-amino-4-deoxychorismate lyase: B9C48_00455.
  Phylloquinone => Phylloquinol. Phylloquinone + NADH + H+ <=> Phylloquinol + NAD+ (R03816, EC 1.6.5.2). Catalysed by NAD(P)H dehydrogenase (quinone): B9C48_04190; NAD(P)H dehydrogenase (quinone): B9C48_04645.
  Heme => Heme O. Heme + H2O + trans,trans-Farnesyl diphosphate <=> Heme O + Diphosphate (R07411, EC 2.5.1.141). Catalysed by heme o synthase: B9C48_04180, B9C48_07530.
  Heme O => Heme A. Heme O + H2O + 2 Acceptor <=> Heme A + 2 Reduced acceptor (R07412, EC 1.17.99.9). Catalysed by heme a synthase: B9C48_07525.
  GTP => 7,8-Dihydroneopterin 3'-triphosphate. GTP + H2O <=> 7,8-Dihydroneopterin 3'-triphosphate + Formate (R00424, EC 3.5.4.16). Catalysed by GTP cyclohydrolase IA: B9C48_10645.
  7,8-Dihydroneopterin 3'-triphosphate => 6-Pyruvoyltetrahydropterin. 7,8-Dihydroneopterin 3'-triphosphate <=> 6-Pyruvoyltetrahydropterin + Triphosphate (R04286, EC 4.2.3.12). Catalysed by 6-pyruvoyltetrahydropterin/6-carboxytetrahydropterin synthase: B9C48_06910.
  4-Methyl-5-(2-phosphooxyethyl)thiazole + 4-Amino-5-hydroxymethyl-2-methylpyrimidine diphosphate => Thiamin monophosphate. 4-Amino-5-hydroxymethyl-2-methylpyrimidine diphosphate + 4-Methyl-5-(2-phosphooxyethyl)thiazole <=> Diphosphate + Thiamin monophosphate (R03223, EC 2.5.1.3). Catalysed by thiamine-phosphate pyrophosphorylase: B9C48_18165.
  Menaquinone => Menaquinol. Menaquinone + H+ + NADH <=> Menaquinol + NAD+ (R02964, EC 1.6.5.2). Catalysed by NAD(P)H dehydrogenase (quinone): B9C48_04190; NAD(P)H dehydrogenase (quinone): B9C48_04645.
  NAD+ => NADP+. ATP + NAD+ <=> ADP + NADP+ (R00104, EC 2.7.1.23). Catalysed by NAD+ kinase: B9C48_05835, B9C48_13540.
  Dihydrofolate <=> Folate. Dihydrofolate + NAD+ <=> Folate + NADH + H+ (R02235, EC 1.5.1.3). Catalysed by dihydrofolate reductase: B9C48_10155.
  Folate => Tetrahydrofolate. Tetrahydrofolate + 2 NAD+ <=> Folate + 2 NADH + 2 H+ (R00937, EC 1.5.1.3). Catalysed by dihydrofolate reductase: B9C48_10155.
  Tetrahydrofolate <=> THF-L-glutamate. ATP + Tetrahydrofolate + L-Glutamate <=> ADP + Orthophosphate + THF-L-glutamate (R00942, EC 6.3.2.17). Catalysed by dihydrofolate synthase / folylpolyglutamate synthase: B9C48_12850.
  Folate => Tetrahydrofolate. Tetrahydrofolate + 2 NADP+ <=> Folate + 2 NADPH + 2 H+ (R00940, EC 1.5.1.3). Catalysed by dihydrofolate reductase: B9C48_10155.
  Dihydrofolate <=> Folate. Dihydrofolate + NADP+ <=> Folate + NADPH + H+ (R02236, EC 1.5.1.3). Catalysed by dihydrofolate reductase: B9C48_10155.
  Thiamine => 5-(2-Hydroxyethyl)-4-methylthiazole + 4-Amino-5-hydroxymethyl-2-methylpyrimidine. Thiamine + H2O <=> 4-Amino-5-hydroxymethyl-2-methylpyrimidine + 5-(2-Hydroxyethyl)-4-methylthiazole + H+ (R02133, EC 3.5.99.2). Catalysed by thiaminase (transcriptional activator TenA): B9C48_05860.
  4-Amino-5-hydroxymethyl-2-methylpyrimidine => 4-Amino-2-methyl-5-(phosphooxymethyl)pyrimidine. ATP + 4-Amino-5-hydroxymethyl-2-methylpyrimidine <=> ADP + 4-Amino-2-methyl-5-(phosphooxymethyl)pyrimidine (R03471, EC 2.7.1.49). Catalysed by hydroxymethylpyrimidine/phosphomethylpyrimidine kinase: B9C48_05890.
  5-(2-Hydroxyethyl)-4-methylthiazole => 4-Methyl-5-(2-phosphooxyethyl)thiazole. ATP + 5-(2-Hydroxyethyl)-4-methylthiazole <=> ADP + 4-Methyl-5-(2-phosphooxyethyl)thiazole (R04448, EC 2.7.1.50). Catalysed by hydroxyethylthiazole kinase: B9C48_18170.
  Enzyme N6-(dihydrolipoyl)lysine <=> Enzyme N6-(lipoyl)lysine. Enzyme N6-(dihydrolipoyl)lysine + NAD+ <=> Enzyme N6-(lipoyl)lysine + NADH + H+ (R07618, EC 1.8.1.4). Catalysed by dihydrolipoyl dehydrogenase: B9C48_04120, B9C48_07395, B9C48_11365.
  Pyridoxal <=> Pyridoxal phosphate. ATP + Pyridoxal <=> ADP + Pyridoxal phosphate (R00174, EC 2.7.1.35). Catalysed by pyridoxine kinase: B9C48_18035.
  L-Methionine => S-Adenosyl-L-methionine. Orthophosphate + Diphosphate + S-Adenosyl-L-methionine <=> ATP + L-Methionine + H2O (R00177, EC 2.5.1.6). Catalysed by S-adenosylmethionine synthetase: B9C48_14080.
  Nicotinate => Nicotinate D-ribonucleotide. Nicotinate D-ribonucleotide + Diphosphate + ADP + Orthophosphate <=> Nicotinate + 5-Phospho-alpha-D-ribose 1-diphosphate + ATP + H2O + H+ (R01724, EC 6.3.4.21). Catalysed by nicotinate phosphoribosyltransferase: B9C48_14730.
  Cob(I)alamin => Cobamide coenzyme. ATP + Cob(I)alamin <=> Triphosphate + Cobamide coenzyme (R01492, EC 2.5.1.17). Catalysed by cob(I)alamin adenosyltransferase: B9C48_15475.
  Pyridoxine <=> Pyridoxine phosphate. ATP + Pyridoxine <=> ADP + Pyridoxine phosphate (R01909, EC 2.7.1.35). Catalysed by pyridoxine kinase: B9C48_18035.
  L-Cysteine => [Enzyme]-S-sulfanylcysteine. [Enzyme]-cysteine + L-Cysteine <=> [Enzyme]-S-sulfanylcysteine + L-Alanine (R07460, EC 2.8.1.7). Catalysed by cysteine desulfurase: B9C48_12595, B9C48_12750, B9C48_13565.
  Octanoic acid => [Lipoyl-carrier protein E2]-N6-octanoyl-L-lysine. ATP + Octanoic acid + Lipoyl-carrier protein E2 <=> [Lipoyl-carrier protein E2]-N6-octanoyl-L-lysine + AMP + Diphosphate (R12429, EC 6.3.1.20). Catalysed by lipoate---protein ligase: B9C48_05235.
  7,8-Dihydrobiopterin => Tetrahydrobiopterin. Tetrahydrobiopterin + NADP+ <=> 7,8-Dihydrobiopterin + NADPH + H+ (R11765, EC 1.5.1.3). Catalysed by dihydrofolate reductase: B9C48_10155.
  THF-polyglutamate <=> THF-polyglutamate. ATP + THF-polyglutamate(n) + L-Glutamate <=> ADP + Orthophosphate + THF-polyglutamate(n+1) (R04241, EC 6.3.2.17). Catalysed by dihydrofolate synthase / folylpolyglutamate synthase: B9C48_12850.

Modules complete in this genome
  Riboflavin biosynthesis, plants and bacteria, GTP => riboflavin/FMN/FAD (M00125)
  Tetrahydrofolate biosynthesis, GTP => THF (M00126)
  Adenine ribonucleotide biosynthesis, IMP => ADP,ATP (M00049)
  Pyrimidine ribonucleotide biosynthesis, UMP => UDP/UTP,CDP/CTP (M00052)
  NAD biosynthesis, aspartate => quinolinate => NAD (M00115)
  Menaquinone biosynthesis, chorismate (+ polyprenyl-PP) => menaquinol (M00116)
  Pantothenate biosynthesis, valine/L-aspartate => pantothenate (M00119)
  Coenzyme A biosynthesis, pantothenate => CoA (M00120)
  Biotin biosynthesis, pimeloyl-ACP/CoA => biotin (M00123)
  Biotin biosynthesis, BioW pathway, pimelate => pimeloyl-CoA => biotin (M00577)
  Siroheme biosynthesis, glutamyl-tRNA => siroheme (M00846)
  Lipoic acid biosynthesis, animals and bacteria, octanoyl-ACP => dihydrolipoyl-H => dihydrolipoyl-E2 (M00883)
  Molybdenum cofactor biosynthesis, GTP => molybdenum cofactor (M00880)
  Heme biosynthesis, bacteria, glutamyl-tRNA => coproporphyrin III => heme (M00926)
  Pyridoxal phosphate biosynthesis, R5P + glyceraldehyde-3P + glutamine => pyridoxal-P (M00916)
  Thiamine biosynthesis, prokaryotes, AIR (+ DXP/glycine) => TMP/TPP (M00895)
